Carbohydrate Metabolism in an organism or community that the file does not name
Subsystem of GCF_039832195.1 (pascalaldo/bigg_models_data), a genome-scale metabolic model of an organism or community that the file does not name. It holds 8 reactions and 9 genes.
The model file names no subsystems; reactions are grouped by the subsystem or pathway that their identifiers have in BiGG, VMH, KEGG or MetaCyc, so a group may be only a fragment of its pathway.

1. 6-phospho-beta-galactosidase
   H2O + Lactose-6-phosphate <-> D-Galactose 6-phosphate + Beta-D-Glucose  (cytosol)
   Genes: CLOINNGCF_039832195_03680

2. Arbutin 6-phosphate glucohydrolase
   Arbutin 6-phosphate + H2O -> Beta D glucose 6 phosphate + Hydroquinone  (cytosol)
   Genes: CLOINNGCF_039832195_20135

3. Arabino-3-hexulose-6-P Isomerase
   D-Fructose 6-phosphate -> Arabino-3-hexulose-6-P  (cytosol)
   Genes: CLOINNGCF_039832195_15620
   MetaNetX MNXR95621

4. Ribulose-5-P Synthetase
   Arabino-3-hexulose-6-P -> Formaldehyde + D-Ribulose 5-phosphate  (cytosol)
   Genes: CLOINNGCF_039832195_03560
   MetaNetX MNXR104115

5. N-acetyl-D-mannosamine kinase
   N-Acetyl-D-mannosamine + ATP -> N-Acetyl-D-mannosamine 6-phosphate + ADP + H+  (cytosol)
   Genes: CLOINNGCF_039832195_17170

6. Aldose 1-epimerase, EC 5.1.3.3
   Alpha D-glucose <-> D-Glucose  (cytosol)
   Genes: CLOINNGCF_039832195_15340
   MetaNetX MNXR137960

7. Phosphoglycolate phosphatase
   2-Phosphoglycolate + H2O -> Glycolate + Phosphate  (cytosol)
   Genes: CLOINNGCF_039832195_04205 or CLOINNGCF_039832195_16955

8. Ribokinase reversible
   ATP + D-Ribose -> ADP + Alpha-D-Ribose 5-phosphate + H+  (cytosol)
   Genes: CLOINNGCF_039832195_01870